AGORA2 Blautia torques ERR2230104: Wood-Ljungdahl Pathway
Organism: Blautia torques ERR2230104
6 reactions.

1. CODH/Acetyl-CoA synthase (Wood-Ljundahl) (CODH_ACS), EC 2.3.1.169
   CO2 + CoA + Reduced ferredoxin + Methylcorrinoid iron sulfur protein => Acetyl-CoA + Corrinoid Iron sulfur protein + Oxidized ferredoxin + H2O + H+  (cytosol)

2. Methyltetrahydrofolate:corrinoid/iron-sulfur protein methyltransferase (MeTr) (METR), EC 2.1.1.258
   5-Methyltetrahydrofolate + Corrinoid Iron sulfur protein <=> Methylcorrinoid iron sulfur protein + 5,6,7,8-Tetrahydrofolate  (cytosol)

3. Formate Dehydrogenase(Ferredoxin dependent) (FDHfdx)
   CO2 + Reduced ferredoxin <=> Oxidized ferredoxin + Formate + H+  (cytosol)

4. Ferredoxin NADPH linked hydrogenase (HYDFDN2rfdx)
   Reduced ferredoxin + H+ + NADPH <=> Oxidized ferredoxin + 2 Hydrogen + NADP+  (cytosol)

5. Ferredoxin NADH linked hydrogenase (HYDFDNrfdx)
   Reduced ferredoxin + H+ + NADH <=> Oxidized ferredoxin + 2 Hydrogen + NAD+  (cytosol)

6. 5,10-methylenetetrahydrofolate reductase (Ferredoxin) Electron bifurcating (MTHFRfdx), EC 1.5.7.1
   Oxidized ferredoxin + 3 H+ + 5,10-Methylenetetrahydrofolate + 2 NADH <=> 5-Methyltetrahydrofolate + Reduced ferredoxin + 2 NAD+  (cytosol)